Transport in an organism or community that the file does not name (part 106 of 111)
Subsystem of modelKMX_COL (edkerk/pcSecYeastSpecies), a genome-scale metabolic model of an organism or community that the file does not name. It holds 21465 reactions and 269 genes.
The model file names no subsystems; reactions are grouped by the subsystem or pathway that their identifiers have in BiGG, VMH, KEGG or MetaCyc, so a group may be only a fragment of its pathway.

19925. symport: putrescine, H+ [e]=>[c] (r_1401_4)
   H+ [extracellular] + putrescine [extracellular] => H+ [cytoplasm] + putrescine [cytoplasm]
   Genes: KLMA_70424

19926. symport: putrescine, H+ [e]=>[c] (r_1401_5)
   H+ [extracellular] + putrescine [extracellular] => H+ [cytoplasm] + putrescine [cytoplasm]
   Genes: KLMA_80233

19927. symport: putrescine, H+ [e]=>[c] (r_1401_6)
   H+ [extracellular] + putrescine [extracellular] => H+ [cytoplasm] + putrescine [cytoplasm]
   Genes: KLMA_70152

19928. symport: putrescine, H+ [e]=>[c] (r_1401_7)
   H+ [extracellular] + putrescine [extracellular] => H+ [cytoplasm] + putrescine [cytoplasm]
   Genes: KLMA_80122

19929. symport: putrescine, H+ [e]=>[c] (r_1401_8)
   H+ [extracellular] + putrescine [extracellular] => H+ [cytoplasm] + putrescine [cytoplasm]
   Genes: KLMA_40123

19930. symport: putrescine, H+ [e]=>[c] (r_1401_9)
   H+ [extracellular] + putrescine [extracellular] => H+ [cytoplasm] + putrescine [cytoplasm]
   Genes: KLMA_10005

19931. antiport: H+, putrescine [e]<=>[c] (r_1497_1_rvs)
   H+ [cytoplasm] + putrescine [extracellular] => putrescine [cytoplasm] + H+ [extracellular]
   Genes: KLMA_10789

19932. antiport: H+, putrescine [e]<=>[c] (r_1497_2_rvs)
   H+ [cytoplasm] + putrescine [extracellular] => putrescine [cytoplasm] + H+ [extracellular]
   Genes: KLMA_50233

19933. antiport: H+, putrescine [e]<=>[c] (r_1497_3_rvs)
   H+ [cytoplasm] + putrescine [extracellular] => putrescine [cytoplasm] + H+ [extracellular]
   Genes: KLMA_40096

19934. antiport: H+, putrescine [e]<=>[c] (r_1497_4_rvs)
   H+ [cytoplasm] + putrescine [extracellular] => putrescine [cytoplasm] + H+ [extracellular]
   Genes: KLMA_20544

19935. antiport: H+, putrescine [e]<=>[c] (r_1497_5_rvs)
   H+ [cytoplasm] + putrescine [extracellular] => putrescine [cytoplasm] + H+ [extracellular]
   Genes: KLMA_10386

19936. symport: spermidine, H+ [e]=>[c] (r_1402_1)
   H+ [extracellular] + spermidine [extracellular] => H+ [cytoplasm] + spermidine [cytoplasm]
   Genes: KLMA_50040

19937. antiport: H+, spermidine [e]<=>[c] (r_1499_1_fwd)
   spermidine [cytoplasm] + H+ [extracellular] => H+ [cytoplasm] + spermidine [extracellular]
   Genes: KLMA_10789

19938. symport: spermidine, H+ [e]=>[c] (r_1402_10)
   H+ [extracellular] + spermidine [extracellular] => H+ [cytoplasm] + spermidine [cytoplasm]
   Genes: KLMA_20833

19939. antiport: H+, spermidine [e]<=>[c] (r_1499_2_fwd)
   spermidine [cytoplasm] + H+ [extracellular] => H+ [cytoplasm] + spermidine [extracellular]
   Genes: KLMA_50233

19940. symport: spermidine, H+ [e]=>[c] (r_1402_11)
   H+ [extracellular] + spermidine [extracellular] => H+ [cytoplasm] + spermidine [cytoplasm]
   Genes: KLMA_50637

19941. antiport: H+, spermidine [e]<=>[c] (r_1499_3_fwd)
   spermidine [cytoplasm] + H+ [extracellular] => H+ [cytoplasm] + spermidine [extracellular]
   Genes: KLMA_40096

19942. symport: spermidine, H+ [e]=>[c] (r_1402_12)
   H+ [extracellular] + spermidine [extracellular] => H+ [cytoplasm] + spermidine [cytoplasm]
   Genes: KLMA_10106

19943. antiport: H+, spermidine [e]<=>[c] (r_1499_4_fwd)
   spermidine [cytoplasm] + H+ [extracellular] => H+ [cytoplasm] + spermidine [extracellular]
   Genes: KLMA_20544

19944. symport: spermidine, H+ [e]=>[c] (r_1402_13)
   H+ [extracellular] + spermidine [extracellular] => H+ [cytoplasm] + spermidine [cytoplasm]
   Genes: KLMA_60074

19945. antiport: H+, spermidine [e]<=>[c] (r_1499_5_fwd)
   spermidine [cytoplasm] + H+ [extracellular] => H+ [cytoplasm] + spermidine [extracellular]
   Genes: KLMA_10386

19946. symport: spermidine, H+ [e]=>[c] (r_1402_14)
   H+ [extracellular] + spermidine [extracellular] => H+ [cytoplasm] + spermidine [cytoplasm]
   Genes: KLMA_10394

19947. symport: spermidine, H+ [e]=>[c] (r_1402_15)
   H+ [extracellular] + spermidine [extracellular] => H+ [cytoplasm] + spermidine [cytoplasm]
   Genes: KLMA_10071

19948. symport: spermidine, H+ [e]=>[c] (r_1402_16)
   H+ [extracellular] + spermidine [extracellular] => H+ [cytoplasm] + spermidine [cytoplasm]
   Genes: KLMA_80054

19949. symport: spermidine, H+ [e]=>[c] (r_1402_17)
   H+ [extracellular] + spermidine [extracellular] => H+ [cytoplasm] + spermidine [cytoplasm]
   Genes: KLMA_30509

19950. symport: spermidine, H+ [e]=>[c] (r_1402_18)
   H+ [extracellular] + spermidine [extracellular] => H+ [cytoplasm] + spermidine [cytoplasm]
   Genes: KLMA_10107

19951. symport: spermidine, H+ [e]=>[c] (r_1402_19)
   H+ [extracellular] + spermidine [extracellular] => H+ [cytoplasm] + spermidine [cytoplasm]
   Genes: KLMA_30073

19952. symport: spermidine, H+ [e]=>[c] (r_1402_2)
   H+ [extracellular] + spermidine [extracellular] => H+ [cytoplasm] + spermidine [cytoplasm]
   Genes: KLMA_70214

19953. symport: spermidine, H+ [e]=>[c] (r_1402_20)
   H+ [extracellular] + spermidine [extracellular] => H+ [cytoplasm] + spermidine [cytoplasm]
   Genes: KLMA_30017

19954. symport: spermidine, H+ [e]=>[c] (r_1402_21)
   H+ [extracellular] + spermidine [extracellular] => H+ [cytoplasm] + spermidine [cytoplasm]
   Genes: KLMA_60221

19955. symport: spermidine, H+ [e]=>[c] (r_1402_22)
   H+ [extracellular] + spermidine [extracellular] => H+ [cytoplasm] + spermidine [cytoplasm]
   Genes: KLMA_50232

19956. symport: spermidine, H+ [e]=>[c] (r_1402_23)
   H+ [extracellular] + spermidine [extracellular] => H+ [cytoplasm] + spermidine [cytoplasm]
   Genes: KLMA_30352

19957. symport: spermidine, H+ [e]=>[c] (r_1402_24)
   H+ [extracellular] + spermidine [extracellular] => H+ [cytoplasm] + spermidine [cytoplasm]
   Genes: KLMA_50507

19958. symport: spermidine, H+ [e]=>[c] (r_1402_25)
   H+ [extracellular] + spermidine [extracellular] => H+ [cytoplasm] + spermidine [cytoplasm]
   Genes: KLMA_10532

19959. symport: spermidine, H+ [e]=>[c] (r_1402_26)
   H+ [extracellular] + spermidine [extracellular] => H+ [cytoplasm] + spermidine [cytoplasm]
   Genes: KLMA_10386

19960. symport: spermidine, H+ [e]=>[c] (r_1402_27)
   H+ [extracellular] + spermidine [extracellular] => H+ [cytoplasm] + spermidine [cytoplasm]
   Genes: KLMA_70384

19961. symport: spermidine, H+ [e]=>[c] (r_1402_28)
   H+ [extracellular] + spermidine [extracellular] => H+ [cytoplasm] + spermidine [cytoplasm]
   Genes: KLMA_80006

19962. symport: spermidine, H+ [e]=>[c] (r_1402_29)
   H+ [extracellular] + spermidine [extracellular] => H+ [cytoplasm] + spermidine [cytoplasm]
   Genes: KLMA_80007

19963. symport: spermidine, H+ [e]=>[c] (r_1402_3)
   H+ [extracellular] + spermidine [extracellular] => H+ [cytoplasm] + spermidine [cytoplasm]
   Genes: KLMA_10102

19964. symport: spermidine, H+ [e]=>[c] (r_1402_4)
   H+ [extracellular] + spermidine [extracellular] => H+ [cytoplasm] + spermidine [cytoplasm]
   Genes: KLMA_70424

19965. symport: spermidine, H+ [e]=>[c] (r_1402_5)
   H+ [extracellular] + spermidine [extracellular] => H+ [cytoplasm] + spermidine [cytoplasm]
   Genes: KLMA_80233

19966. symport: spermidine, H+ [e]=>[c] (r_1402_6)
   H+ [extracellular] + spermidine [extracellular] => H+ [cytoplasm] + spermidine [cytoplasm]
   Genes: KLMA_70152

19967. symport: spermidine, H+ [e]=>[c] (r_1402_7)
   H+ [extracellular] + spermidine [extracellular] => H+ [cytoplasm] + spermidine [cytoplasm]
   Genes: KLMA_80122

19968. symport: spermidine, H+ [e]=>[c] (r_1402_8)
   H+ [extracellular] + spermidine [extracellular] => H+ [cytoplasm] + spermidine [cytoplasm]
   Genes: KLMA_40123

19969. symport: spermidine, H+ [e]=>[c] (r_1402_9)
   H+ [extracellular] + spermidine [extracellular] => H+ [cytoplasm] + spermidine [cytoplasm]
   Genes: KLMA_10005

19970. antiport: H+, spermidine [e]<=>[c] (r_1499_1_rvs)
   H+ [cytoplasm] + spermidine [extracellular] => spermidine [cytoplasm] + H+ [extracellular]
   Genes: KLMA_10789

19971. antiport: H+, spermidine [e]<=>[c] (r_1499_2_rvs)
   H+ [cytoplasm] + spermidine [extracellular] => spermidine [cytoplasm] + H+ [extracellular]
   Genes: KLMA_50233

19972. antiport: H+, spermidine [e]<=>[c] (r_1499_3_rvs)
   H+ [cytoplasm] + spermidine [extracellular] => spermidine [cytoplasm] + H+ [extracellular]
   Genes: KLMA_40096

19973. antiport: H+, spermidine [e]<=>[c] (r_1499_4_rvs)
   H+ [cytoplasm] + spermidine [extracellular] => spermidine [cytoplasm] + H+ [extracellular]
   Genes: KLMA_20544

19974. antiport: H+, spermidine [e]<=>[c] (r_1499_5_rvs)
   H+ [cytoplasm] + spermidine [extracellular] => spermidine [cytoplasm] + H+ [extracellular]
   Genes: KLMA_10386

19975. symport: spermine, H+ [e]=>[c] (r_1403_1)
   H+ [extracellular] + spermine [extracellular] => H+ [cytoplasm] + spermine [cytoplasm]
   Genes: KLMA_50040

19976. antiport: spermine, H+ [e]<=>[c] (r_1506_1_rvs)
   spermine [cytoplasm] + H+ [extracellular] => H+ [cytoplasm] + spermine [extracellular]
   Genes: KLMA_10789

19977. symport: spermine, H+ [e]=>[c] (r_1403_10)
   H+ [extracellular] + spermine [extracellular] => H+ [cytoplasm] + spermine [cytoplasm]
   Genes: KLMA_20833

19978. antiport: spermine, H+ [e]<=>[c] (r_1506_2_rvs)
   spermine [cytoplasm] + H+ [extracellular] => H+ [cytoplasm] + spermine [extracellular]
   Genes: KLMA_50233

19979. symport: spermine, H+ [e]=>[c] (r_1403_11)
   H+ [extracellular] + spermine [extracellular] => H+ [cytoplasm] + spermine [cytoplasm]
   Genes: KLMA_50637

19980. antiport: spermine, H+ [e]<=>[c] (r_1506_3_rvs)
   spermine [cytoplasm] + H+ [extracellular] => H+ [cytoplasm] + spermine [extracellular]
   Genes: KLMA_40096

19981. symport: spermine, H+ [e]=>[c] (r_1403_12)
   H+ [extracellular] + spermine [extracellular] => H+ [cytoplasm] + spermine [cytoplasm]
   Genes: KLMA_10106

19982. antiport: spermine, H+ [e]<=>[c] (r_1506_4_rvs)
   spermine [cytoplasm] + H+ [extracellular] => H+ [cytoplasm] + spermine [extracellular]
   Genes: KLMA_20544

19983. symport: spermine, H+ [e]=>[c] (r_1403_13)
   H+ [extracellular] + spermine [extracellular] => H+ [cytoplasm] + spermine [cytoplasm]
   Genes: KLMA_60074

19984. antiport: spermine, H+ [e]<=>[c] (r_1506_5_rvs)
   spermine [cytoplasm] + H+ [extracellular] => H+ [cytoplasm] + spermine [extracellular]
   Genes: KLMA_10386

19985. symport: spermine, H+ [e]=>[c] (r_1403_14)
   H+ [extracellular] + spermine [extracellular] => H+ [cytoplasm] + spermine [cytoplasm]
   Genes: KLMA_10394

19986. symport: spermine, H+ [e]=>[c] (r_1403_15)
   H+ [extracellular] + spermine [extracellular] => H+ [cytoplasm] + spermine [cytoplasm]
   Genes: KLMA_10071

19987. symport: spermine, H+ [e]=>[c] (r_1403_16)
   H+ [extracellular] + spermine [extracellular] => H+ [cytoplasm] + spermine [cytoplasm]
   Genes: KLMA_80054

19988. symport: spermine, H+ [e]=>[c] (r_1403_17)
   H+ [extracellular] + spermine [extracellular] => H+ [cytoplasm] + spermine [cytoplasm]
   Genes: KLMA_30509

19989. symport: spermine, H+ [e]=>[c] (r_1403_18)
   H+ [extracellular] + spermine [extracellular] => H+ [cytoplasm] + spermine [cytoplasm]
   Genes: KLMA_10107

19990. symport: spermine, H+ [e]=>[c] (r_1403_19)
   H+ [extracellular] + spermine [extracellular] => H+ [cytoplasm] + spermine [cytoplasm]
   Genes: KLMA_30073

19991. symport: spermine, H+ [e]=>[c] (r_1403_2)
   H+ [extracellular] + spermine [extracellular] => H+ [cytoplasm] + spermine [cytoplasm]
   Genes: KLMA_70214

19992. symport: spermine, H+ [e]=>[c] (r_1403_20)
   H+ [extracellular] + spermine [extracellular] => H+ [cytoplasm] + spermine [cytoplasm]
   Genes: KLMA_30017

19993. symport: spermine, H+ [e]=>[c] (r_1403_21)
   H+ [extracellular] + spermine [extracellular] => H+ [cytoplasm] + spermine [cytoplasm]
   Genes: KLMA_60221

19994. symport: spermine, H+ [e]=>[c] (r_1403_22)
   H+ [extracellular] + spermine [extracellular] => H+ [cytoplasm] + spermine [cytoplasm]
   Genes: KLMA_50232

19995. symport: spermine, H+ [e]=>[c] (r_1403_23)
   H+ [extracellular] + spermine [extracellular] => H+ [cytoplasm] + spermine [cytoplasm]
   Genes: KLMA_30352

19996. symport: spermine, H+ [e]=>[c] (r_1403_24)
   H+ [extracellular] + spermine [extracellular] => H+ [cytoplasm] + spermine [cytoplasm]
   Genes: KLMA_50507

19997. symport: spermine, H+ [e]=>[c] (r_1403_25)
   H+ [extracellular] + spermine [extracellular] => H+ [cytoplasm] + spermine [cytoplasm]
   Genes: KLMA_10532

19998. symport: spermine, H+ [e]=>[c] (r_1403_26)
   H+ [extracellular] + spermine [extracellular] => H+ [cytoplasm] + spermine [cytoplasm]
   Genes: KLMA_10386

19999. symport: spermine, H+ [e]=>[c] (r_1403_27)
   H+ [extracellular] + spermine [extracellular] => H+ [cytoplasm] + spermine [cytoplasm]
   Genes: KLMA_70384

20000. symport: spermine, H+ [e]=>[c] (r_1403_28)
   H+ [extracellular] + spermine [extracellular] => H+ [cytoplasm] + spermine [cytoplasm]
   Genes: KLMA_80006

20001. symport: spermine, H+ [e]=>[c] (r_1403_29)
   H+ [extracellular] + spermine [extracellular] => H+ [cytoplasm] + spermine [cytoplasm]
   Genes: KLMA_80007

20002. symport: spermine, H+ [e]=>[c] (r_1403_3)
   H+ [extracellular] + spermine [extracellular] => H+ [cytoplasm] + spermine [cytoplasm]
   Genes: KLMA_10102

20003. symport: spermine, H+ [e]=>[c] (r_1403_4)
   H+ [extracellular] + spermine [extracellular] => H+ [cytoplasm] + spermine [cytoplasm]
   Genes: KLMA_70424

20004. symport: spermine, H+ [e]=>[c] (r_1403_5)
   H+ [extracellular] + spermine [extracellular] => H+ [cytoplasm] + spermine [cytoplasm]
   Genes: KLMA_80233

20005. symport: spermine, H+ [e]=>[c] (r_1403_6)
   H+ [extracellular] + spermine [extracellular] => H+ [cytoplasm] + spermine [cytoplasm]
   Genes: KLMA_70152

20006. symport: spermine, H+ [e]=>[c] (r_1403_7)
   H+ [extracellular] + spermine [extracellular] => H+ [cytoplasm] + spermine [cytoplasm]
   Genes: KLMA_80122

20007. symport: spermine, H+ [e]=>[c] (r_1403_8)
   H+ [extracellular] + spermine [extracellular] => H+ [cytoplasm] + spermine [cytoplasm]
   Genes: KLMA_40123

20008. symport: spermine, H+ [e]=>[c] (r_1403_9)
   H+ [extracellular] + spermine [extracellular] => H+ [cytoplasm] + spermine [cytoplasm]
   Genes: KLMA_10005

20009. antiport: spermine, H+ [e]<=>[c] (r_1506_1_fwd)
   H+ [cytoplasm] + spermine [extracellular] => spermine [cytoplasm] + H+ [extracellular]
   Genes: KLMA_10789

20010. antiport: spermine, H+ [e]<=>[c] (r_1506_2_fwd)
   H+ [cytoplasm] + spermine [extracellular] => spermine [cytoplasm] + H+ [extracellular]
   Genes: KLMA_50233

20011. antiport: spermine, H+ [e]<=>[c] (r_1506_3_fwd)
   H+ [cytoplasm] + spermine [extracellular] => spermine [cytoplasm] + H+ [extracellular]
   Genes: KLMA_40096

20012. antiport: spermine, H+ [e]<=>[c] (r_1506_4_fwd)
   H+ [cytoplasm] + spermine [extracellular] => spermine [cytoplasm] + H+ [extracellular]
   Genes: KLMA_20544

20013. antiport: spermine, H+ [e]<=>[c] (r_1506_5_fwd)
   H+ [cytoplasm] + spermine [extracellular] => spermine [cytoplasm] + H+ [extracellular]
   Genes: KLMA_10386

20014. symport: uridine, H+ [e]=>[c] (r_1404_1)
   H+ [extracellular] + uridine [extracellular] => H+ [cytoplasm] + uridine [cytoplasm]
   Genes: KLMA_70083

20015. diffusion: uridine [e]<=>[c] (r_1720_rvs)
   uridine [cytoplasm] => uridine [extracellular]
   Genes: KLMA_30234

20016. symport: uridine, H+ [e]=>[c] (r_1404_2)
   H+ [extracellular] + uridine [extracellular] => H+ [cytoplasm] + uridine [cytoplasm]
   Genes: KLMA_10654

20017. symport: uridine, H+ [e]=>[c] (r_1404_3)
   H+ [extracellular] + uridine [extracellular] => H+ [cytoplasm] + uridine [cytoplasm]
   Genes: KLMA_20221

20018. symport: uridine, H+ [e]=>[c] (r_1404_4)
   H+ [extracellular] + uridine [extracellular] => H+ [cytoplasm] + uridine [cytoplasm]
   Genes: KLMA_50049

20019. symport: uridine, H+ [e]=>[c] (r_1404_5)
   H+ [extracellular] + uridine [extracellular] => H+ [cytoplasm] + uridine [cytoplasm]
   Genes: KLMA_80015

20020. diffusion: uridine [e]<=>[c] (r_1720_fwd)
   uridine [extracellular] => uridine [cytoplasm]
   Genes: KLMA_30234

20021. antiport: (R)-carnitine vs H+ [c]<=>[m] (r_1405_10_fwd)
   H+ [mitochondrion] + (R)-carnitine [cytoplasm] => H+ [cytoplasm] + (R)-carnitine [mitochondrion]
   Genes: KLMA_80068

20022. antiport: (R)-carnitine vs H+ [c]<=>[m] (r_1405_10_rvs)
   H+ [cytoplasm] + (R)-carnitine [mitochondrion] => H+ [mitochondrion] + (R)-carnitine [cytoplasm]
   Genes: KLMA_80068

20023. antiport: (R)-carnitine vs H+ [c]<=>[m] (r_1405_1_fwd)
   H+ [mitochondrion] + (R)-carnitine [cytoplasm] => H+ [cytoplasm] + (R)-carnitine [mitochondrion]
   Genes: KLMA_70354

20024. antiport: (R)-carnitine vs H+ [c]<=>[m] (r_1405_1_rvs)
   H+ [cytoplasm] + (R)-carnitine [mitochondrion] => H+ [mitochondrion] + (R)-carnitine [cytoplasm]
   Genes: KLMA_70354

20025. antiport: (R)-carnitine vs H+ [c]<=>[m] (r_1405_2_fwd)
   H+ [mitochondrion] + (R)-carnitine [cytoplasm] => H+ [cytoplasm] + (R)-carnitine [mitochondrion]
   Genes: KLMA_60531

20026. antiport: (R)-carnitine vs H+ [c]<=>[m] (r_1405_2_rvs)
   H+ [cytoplasm] + (R)-carnitine [mitochondrion] => H+ [mitochondrion] + (R)-carnitine [cytoplasm]
   Genes: KLMA_60531

20027. antiport: (R)-carnitine vs H+ [c]<=>[m] (r_1405_3_fwd)
   H+ [mitochondrion] + (R)-carnitine [cytoplasm] => H+ [cytoplasm] + (R)-carnitine [mitochondrion]
   Genes: KLMA_80106

20028. antiport: (R)-carnitine vs H+ [c]<=>[m] (r_1405_3_rvs)
   H+ [cytoplasm] + (R)-carnitine [mitochondrion] => H+ [mitochondrion] + (R)-carnitine [cytoplasm]
   Genes: KLMA_80106

20029. antiport: (R)-carnitine vs H+ [c]<=>[m] (r_1405_4_fwd)
   H+ [mitochondrion] + (R)-carnitine [cytoplasm] => H+ [cytoplasm] + (R)-carnitine [mitochondrion]
   Genes: KLMA_60041

20030. antiport: (R)-carnitine vs H+ [c]<=>[m] (r_1405_4_rvs)
   H+ [cytoplasm] + (R)-carnitine [mitochondrion] => H+ [mitochondrion] + (R)-carnitine [cytoplasm]
   Genes: KLMA_60041

20031. antiport: (R)-carnitine vs H+ [c]<=>[m] (r_1405_5_fwd)
   H+ [mitochondrion] + (R)-carnitine [cytoplasm] => H+ [cytoplasm] + (R)-carnitine [mitochondrion]
   Genes: KLMA_30093

20032. antiport: (R)-carnitine vs H+ [c]<=>[m] (r_1405_5_rvs)
   H+ [cytoplasm] + (R)-carnitine [mitochondrion] => H+ [mitochondrion] + (R)-carnitine [cytoplasm]
   Genes: KLMA_30093

20033. antiport: (R)-carnitine vs H+ [c]<=>[m] (r_1405_6_fwd)
   H+ [mitochondrion] + (R)-carnitine [cytoplasm] => H+ [cytoplasm] + (R)-carnitine [mitochondrion]
   Genes: KLMA_20795

20034. antiport: (R)-carnitine vs H+ [c]<=>[m] (r_1405_6_rvs)
   H+ [cytoplasm] + (R)-carnitine [mitochondrion] => H+ [mitochondrion] + (R)-carnitine [cytoplasm]
   Genes: KLMA_20795

20035. antiport: (R)-carnitine vs H+ [c]<=>[m] (r_1405_7_fwd)
   H+ [mitochondrion] + (R)-carnitine [cytoplasm] => H+ [cytoplasm] + (R)-carnitine [mitochondrion]
   Genes: KLMA_20485

20036. antiport: (R)-carnitine vs H+ [c]<=>[m] (r_1405_7_rvs)
   H+ [cytoplasm] + (R)-carnitine [mitochondrion] => H+ [mitochondrion] + (R)-carnitine [cytoplasm]
   Genes: KLMA_20485

20037. antiport: (R)-carnitine vs H+ [c]<=>[m] (r_1405_8_fwd)
   H+ [mitochondrion] + (R)-carnitine [cytoplasm] => H+ [cytoplasm] + (R)-carnitine [mitochondrion]
   Genes: KLMA_50433

20038. antiport: (R)-carnitine vs H+ [c]<=>[m] (r_1405_8_rvs)
   H+ [cytoplasm] + (R)-carnitine [mitochondrion] => H+ [mitochondrion] + (R)-carnitine [cytoplasm]
   Genes: KLMA_50433

20039. antiport: (R)-carnitine vs H+ [c]<=>[m] (r_1405_9_fwd)
   H+ [mitochondrion] + (R)-carnitine [cytoplasm] => H+ [cytoplasm] + (R)-carnitine [mitochondrion]
   Genes: KLMA_50396

20040. antiport: (R)-carnitine vs H+ [c]<=>[m] (r_1405_9_rvs)
   H+ [cytoplasm] + (R)-carnitine [mitochondrion] => H+ [mitochondrion] + (R)-carnitine [cytoplasm]
   Genes: KLMA_50396

20041. diffusion: (R)-carnitine [e]<=>[c] (r_1510_1_rvs)
   (R)-carnitine [cytoplasm] => (R)-carnitine [extracellular]
   Genes: KLMA_20691

20042. diffusion: (R)-carnitine [e]<=>[c] (r_1510_1_fwd)
   (R)-carnitine [extracellular] => (R)-carnitine [cytoplasm]
   Genes: KLMA_20691

20043. diffusion: (R)-carnitine [e]<=>[c] (r_1510_2_rvs)
   (R)-carnitine [cytoplasm] => (R)-carnitine [extracellular]
   Genes: KLMA_60040

20044. diffusion: (R)-carnitine [e]<=>[c] (r_1510_2_fwd)
   (R)-carnitine [extracellular] => (R)-carnitine [cytoplasm]
   Genes: KLMA_60040

20045. diffusion: (R)-carnitine [e]<=>[c] (r_1510_3_rvs)
   (R)-carnitine [cytoplasm] => (R)-carnitine [extracellular]
   Genes: KLMA_20459

20046. diffusion: (R)-carnitine [e]<=>[c] (r_1510_3_fwd)
   (R)-carnitine [extracellular] => (R)-carnitine [cytoplasm]
   Genes: KLMA_20459

20047. diffusion: (R)-carnitine [e]<=>[c] (r_1510_4_rvs)
   (R)-carnitine [cytoplasm] => (R)-carnitine [extracellular]
   Genes: KLMA_80367

20048. diffusion: (R)-carnitine [e]<=>[c] (r_1510_4_fwd)
   (R)-carnitine [extracellular] => (R)-carnitine [cytoplasm]
   Genes: KLMA_80367

20049. diffusion: (R)-carnitine [e]<=>[c] (r_1510_5_rvs)
   (R)-carnitine [cytoplasm] => (R)-carnitine [extracellular]
   Genes: KLMA_50592

20050. diffusion: (R)-carnitine [e]<=>[c] (r_1510_5_fwd)
   (R)-carnitine [extracellular] => (R)-carnitine [cytoplasm]
   Genes: KLMA_50592

20051. diffusion: (R)-carnitine [e]<=>[c] (r_1510_6_rvs)
   (R)-carnitine [cytoplasm] => (R)-carnitine [extracellular]
   Genes: KLMA_10712

20052. diffusion: (R)-carnitine [e]<=>[c] (r_1510_6_fwd)
   (R)-carnitine [extracellular] => (R)-carnitine [cytoplasm]
   Genes: KLMA_10712

20053. diffusion: (R)-carnitine [e]<=>[c] (r_1510_7_rvs)
   (R)-carnitine [cytoplasm] => (R)-carnitine [extracellular]
   Genes: KLMA_50274

20054. diffusion: (R)-carnitine [e]<=>[c] (r_1510_7_fwd)
   (R)-carnitine [extracellular] => (R)-carnitine [cytoplasm]
   Genes: KLMA_50274

20055. antiport: 2-oxoadipic acid vs H+ [c]<=>[m] (r_1412_1_fwd)
   H+ [mitochondrion] + 2-oxoadipic acid [cytoplasm] => H+ [cytoplasm] + 2-oxoadipic acid [mitochondrion]
   Genes: KLMA_70354

20056. antiport: 2-oxoadipic acid vs H+ [c]<=>[m] (r_1412_1_rvs)
   H+ [cytoplasm] + 2-oxoadipic acid [mitochondrion] => H+ [mitochondrion] + 2-oxoadipic acid [cytoplasm]
   Genes: KLMA_70354

20057. antiport: 2-oxoadipic acid vs H+ [c]<=>[m] (r_1412_2_fwd)
   H+ [mitochondrion] + 2-oxoadipic acid [cytoplasm] => H+ [cytoplasm] + 2-oxoadipic acid [mitochondrion]
   Genes: KLMA_60531

20058. antiport: 2-oxoadipic acid vs H+ [c]<=>[m] (r_1412_2_rvs)
   H+ [cytoplasm] + 2-oxoadipic acid [mitochondrion] => H+ [mitochondrion] + 2-oxoadipic acid [cytoplasm]
   Genes: KLMA_60531

20059. antiport: 2-oxoadipic acid vs H+ [c]<=>[m] (r_1412_3_fwd)
   H+ [mitochondrion] + 2-oxoadipic acid [cytoplasm] => H+ [cytoplasm] + 2-oxoadipic acid [mitochondrion]
   Genes: KLMA_60041

20060. antiport: 2-oxoadipic acid vs H+ [c]<=>[m] (r_1412_3_rvs)
   H+ [cytoplasm] + 2-oxoadipic acid [mitochondrion] => H+ [mitochondrion] + 2-oxoadipic acid [cytoplasm]
   Genes: KLMA_60041

20061. antiport: 2-oxoadipic acid vs H+ [c]<=>[m] (r_1412_4_fwd)
   H+ [mitochondrion] + 2-oxoadipic acid [cytoplasm] => H+ [cytoplasm] + 2-oxoadipic acid [mitochondrion]
   Genes: KLMA_30093

20062. antiport: 2-oxoadipic acid vs H+ [c]<=>[m] (r_1412_4_rvs)
   H+ [cytoplasm] + 2-oxoadipic acid [mitochondrion] => H+ [mitochondrion] + 2-oxoadipic acid [cytoplasm]
   Genes: KLMA_30093

20063. antiport: 2-oxoadipic acid vs H+ [c]<=>[m] (r_1412_5_fwd)
   H+ [mitochondrion] + 2-oxoadipic acid [cytoplasm] => H+ [cytoplasm] + 2-oxoadipic acid [mitochondrion]
   Genes: KLMA_20795

20064. antiport: 2-oxoadipic acid vs H+ [c]<=>[m] (r_1412_5_rvs)
   H+ [cytoplasm] + 2-oxoadipic acid [mitochondrion] => H+ [mitochondrion] + 2-oxoadipic acid [cytoplasm]
   Genes: KLMA_20795

20065. antiport: 2-oxoadipic acid vs H+ [c]<=>[m] (r_1412_6_fwd)
   H+ [mitochondrion] + 2-oxoadipic acid [cytoplasm] => H+ [cytoplasm] + 2-oxoadipic acid [mitochondrion]
   Genes: KLMA_20485

20066. antiport: 2-oxoadipic acid vs H+ [c]<=>[m] (r_1412_6_rvs)
   H+ [cytoplasm] + 2-oxoadipic acid [mitochondrion] => H+ [mitochondrion] + 2-oxoadipic acid [cytoplasm]
   Genes: KLMA_20485

20067. antiport: 2-oxoadipic acid vs H+ [c]<=>[m] (r_1412_7_fwd)
   H+ [mitochondrion] + 2-oxoadipic acid [cytoplasm] => H+ [cytoplasm] + 2-oxoadipic acid [mitochondrion]
   Genes: KLMA_50433

20068. antiport: 2-oxoadipic acid vs H+ [c]<=>[m] (r_1412_7_rvs)
   H+ [cytoplasm] + 2-oxoadipic acid [mitochondrion] => H+ [mitochondrion] + 2-oxoadipic acid [cytoplasm]
   Genes: KLMA_50433

20069. antiport: 2-oxoadipic acid vs H+ [c]<=>[m] (r_1412_8_fwd)
   H+ [mitochondrion] + 2-oxoadipic acid [cytoplasm] => H+ [cytoplasm] + 2-oxoadipic acid [mitochondrion]
   Genes: KLMA_80068

20070. antiport: 2-oxoadipic acid vs H+ [c]<=>[m] (r_1412_8_rvs)
   H+ [cytoplasm] + 2-oxoadipic acid [mitochondrion] => H+ [mitochondrion] + 2-oxoadipic acid [cytoplasm]
   Genes: KLMA_80068

20071. antiport: acetate vs H+ [c]<=>[e] (r_1414_1_fwd)
   acetate [cytoplasm] + H+ [extracellular] => H+ [cytoplasm] + acetate [extracellular]
   Genes: KLMA_10519

20072. antiport: acetate vs H+ [c]<=>[e] (r_1414_1_rvs)
   H+ [cytoplasm] + acetate [extracellular] => acetate [cytoplasm] + H+ [extracellular]
   Genes: KLMA_10519

20073. antiport: acetate vs H+ [c]<=>[e] (r_1414_2_fwd)
   acetate [cytoplasm] + H+ [extracellular] => H+ [cytoplasm] + acetate [extracellular]
   Genes: KLMA_10008

20074. antiport: acetate vs H+ [c]<=>[e] (r_1414_2_rvs)
   H+ [cytoplasm] + acetate [extracellular] => acetate [cytoplasm] + H+ [extracellular]
   Genes: KLMA_10008

20075. antiport: acetate vs H+ [c]<=>[e] (r_1414_3_fwd)
   acetate [cytoplasm] + H+ [extracellular] => H+ [cytoplasm] + acetate [extracellular]
   Genes: KLMA_10010

20076. antiport: acetate vs H+ [c]<=>[e] (r_1414_3_rvs)
   H+ [cytoplasm] + acetate [extracellular] => acetate [cytoplasm] + H+ [extracellular]
   Genes: KLMA_10010

20077. antiport: acetate vs H+ [c]<=>[e] (r_1414_4_fwd)
   acetate [cytoplasm] + H+ [extracellular] => H+ [cytoplasm] + acetate [extracellular]
   Genes: KLMA_40087

20078. antiport: acetate vs H+ [c]<=>[e] (r_1414_4_rvs)
   H+ [cytoplasm] + acetate [extracellular] => acetate [cytoplasm] + H+ [extracellular]
   Genes: KLMA_40087

20079. antiport: acetate vs H+ [c]<=>[e] (r_1414_5_fwd)
   acetate [cytoplasm] + H+ [extracellular] => H+ [cytoplasm] + acetate [extracellular]
   Genes: KLMA_40627

20080. antiport: acetate vs H+ [c]<=>[e] (r_1414_5_rvs)
   H+ [cytoplasm] + acetate [extracellular] => acetate [cytoplasm] + H+ [extracellular]
   Genes: KLMA_40627

20081. antiport: acetate vs H+ [c]<=>[e] (r_1414_6_fwd)
   acetate [cytoplasm] + H+ [extracellular] => H+ [cytoplasm] + acetate [extracellular]
   Genes: KLMA_30276

20082. antiport: acetate vs H+ [c]<=>[e] (r_1414_6_rvs)
   H+ [cytoplasm] + acetate [extracellular] => acetate [cytoplasm] + H+ [extracellular]
   Genes: KLMA_30276

20083. antiport: acetate vs H+ [c]<=>[e] (r_1414_7_fwd)
   acetate [cytoplasm] + H+ [extracellular] => H+ [cytoplasm] + acetate [extracellular]
   Genes: KLMA_20151

20084. antiport: acetate vs H+ [c]<=>[e] (r_1414_7_rvs)
   H+ [cytoplasm] + acetate [extracellular] => acetate [cytoplasm] + H+ [extracellular]
   Genes: KLMA_20151

20085. antiport: acetate vs H+ [c]<=>[e] (r_1414_8_fwd)
   acetate [cytoplasm] + H+ [extracellular] => H+ [cytoplasm] + acetate [extracellular]
   Genes: KLMA_40084

20086. antiport: acetate vs H+ [c]<=>[e] (r_1414_8_rvs)
   H+ [cytoplasm] + acetate [extracellular] => acetate [cytoplasm] + H+ [extracellular]
   Genes: KLMA_40084

20087. antiport: acetate vs H+ [c]<=>[e] (r_1414_9_fwd)
   acetate [cytoplasm] + H+ [extracellular] => H+ [cytoplasm] + acetate [extracellular]
   Genes: KLMA_50139

20088. antiport: acetate vs H+ [c]<=>[e] (r_1414_9_rvs)
   H+ [cytoplasm] + acetate [extracellular] => acetate [cytoplasm] + H+ [extracellular]
   Genes: KLMA_50139

20089. diffusion: acetate [c]<=>[m] (r_1553_fwd)
   acetate [cytoplasm] => acetate [mitochondrion]
   Genes: KLMA_60040

20090. diffusion: acetate [c]<=>[m] (r_1553_rvs)
   acetate [mitochondrion] => acetate [cytoplasm]
   Genes: KLMA_60040

20091. diffusion: acetate [e]<=>[c] (r_1554_10_rvs)
   acetate [cytoplasm] => acetate [extracellular]
   Genes: KLMA_80367

20092. diffusion: acetate [e]<=>[c] (r_1554_10_fwd)
   acetate [extracellular] => acetate [cytoplasm]
   Genes: KLMA_80367

20093. diffusion: acetate [e]<=>[c] (r_1554_11_rvs)
   acetate [cytoplasm] => acetate [extracellular]
   Genes: KLMA_50592

20094. diffusion: acetate [e]<=>[c] (r_1554_11_fwd)
   acetate [extracellular] => acetate [cytoplasm]
   Genes: KLMA_50592

20095. diffusion: acetate [e]<=>[c] (r_1554_12_rvs)
   acetate [cytoplasm] => acetate [extracellular]
   Genes: KLMA_10712

20096. diffusion: acetate [e]<=>[c] (r_1554_12_fwd)
   acetate [extracellular] => acetate [cytoplasm]
   Genes: KLMA_10712

20097. diffusion: acetate [e]<=>[c] (r_1554_13_rvs)
   acetate [cytoplasm] => acetate [extracellular]
   Genes: KLMA_50274

20098. diffusion: acetate [e]<=>[c] (r_1554_13_fwd)
   acetate [extracellular] => acetate [cytoplasm]
   Genes: KLMA_50274

20099. diffusion: acetate [e]<=>[c] (r_1554_1_rvs)
   acetate [cytoplasm] => acetate [extracellular]
   Genes: KLMA_20009

20100. diffusion: acetate [e]<=>[c] (r_1554_1_fwd)
   acetate [extracellular] => acetate [cytoplasm]
   Genes: KLMA_20009

20101. diffusion: acetate [e]<=>[c] (r_1554_2_rvs)
   acetate [cytoplasm] => acetate [extracellular]
   Genes: KLMA_20099

20102. diffusion: acetate [e]<=>[c] (r_1554_2_fwd)
   acetate [extracellular] => acetate [cytoplasm]
   Genes: KLMA_20099

20103. diffusion: acetate [e]<=>[c] (r_1554_3_rvs)
   acetate [cytoplasm] => acetate [extracellular]
   Genes: KLMA_70455

20104. diffusion: acetate [e]<=>[c] (r_1554_3_fwd)
   acetate [extracellular] => acetate [cytoplasm]
   Genes: KLMA_70455

20105. diffusion: acetate [e]<=>[c] (r_1554_4_rvs)
   acetate [cytoplasm] => acetate [extracellular]
   Genes: KLMA_20586

20106. diffusion: acetate [e]<=>[c] (r_1554_4_fwd)
   acetate [extracellular] => acetate [cytoplasm]
   Genes: KLMA_20586

20107. diffusion: acetate [e]<=>[c] (r_1554_5_rvs)
   acetate [cytoplasm] => acetate [extracellular]
   Genes: KLMA_20587

20108. diffusion: acetate [e]<=>[c] (r_1554_5_fwd)
   acetate [extracellular] => acetate [cytoplasm]
   Genes: KLMA_20587

20109. diffusion: acetate [e]<=>[c] (r_1554_6_rvs)
   acetate [cytoplasm] => acetate [extracellular]
   Genes: KLMA_20691

20110. diffusion: acetate [e]<=>[c] (r_1554_6_fwd)
   acetate [extracellular] => acetate [cytoplasm]
   Genes: KLMA_20691

20111. diffusion: acetate [e]<=>[c] (r_1554_7_rvs)
   acetate [cytoplasm] => acetate [extracellular]
   Genes: KLMA_60040

20112. diffusion: acetate [e]<=>[c] (r_1554_7_fwd)
   acetate [extracellular] => acetate [cytoplasm]
   Genes: KLMA_60040

20113. diffusion: acetate [e]<=>[c] (r_1554_8_rvs)
   acetate [cytoplasm] => acetate [extracellular]
   Genes: KLMA_20423

20114. diffusion: acetate [e]<=>[c] (r_1554_8_fwd)
   acetate [extracellular] => acetate [cytoplasm]
   Genes: KLMA_20423

20115. diffusion: acetate [e]<=>[c] (r_1554_9_rvs)
   acetate [cytoplasm] => acetate [extracellular]
   Genes: KLMA_20459

20116. diffusion: acetate [e]<=>[c] (r_1554_9_fwd)
   acetate [extracellular] => acetate [cytoplasm]
   Genes: KLMA_20459

20117. diffusion: acetate [m]=>[c] (r_1555)
   acetate [mitochondrion] => acetate [cytoplasm]
   Genes: KLMA_30208

20118. antiport: CDP vs CTP [m]<=>[c] (r_1428_1_fwd)
   CTP [cytoplasm] + CDP [mitochondrion] => CTP [mitochondrion] + CDP [cytoplasm]
   Genes: KLMA_60531

20119. antiport: CDP vs CTP [m]<=>[c] (r_1428_1_rvs)
   CTP [mitochondrion] + CDP [cytoplasm] => CTP [cytoplasm] + CDP [mitochondrion]
   Genes: KLMA_60531

20120. antiport: CDP vs CTP [m]<=>[c] (r_1428_2_fwd)
   CTP [cytoplasm] + CDP [mitochondrion] => CTP [mitochondrion] + CDP [cytoplasm]
   Genes: KLMA_30093

20121. antiport: CDP vs CTP [m]<=>[c] (r_1428_2_rvs)
   CTP [mitochondrion] + CDP [cytoplasm] => CTP [cytoplasm] + CDP [mitochondrion]
   Genes: KLMA_30093

20122. antiport: CDP vs CTP [m]<=>[c] (r_1428_3_fwd)
   CTP [cytoplasm] + CDP [mitochondrion] => CTP [mitochondrion] + CDP [cytoplasm]
   Genes: KLMA_20592

20123. antiport: CDP vs CTP [m]<=>[c] (r_1428_3_rvs)
   CTP [mitochondrion] + CDP [cytoplasm] => CTP [cytoplasm] + CDP [mitochondrion]
   Genes: KLMA_20592

20124. antiport: CDP vs CTP [m]<=>[c] (r_1428_4_fwd)
   CTP [cytoplasm] + CDP [mitochondrion] => CTP [mitochondrion] + CDP [cytoplasm]
   Genes: KLMA_50396

20125. antiport: CDP vs CTP [m]<=>[c] (r_1428_4_rvs)
   CTP [mitochondrion] + CDP [cytoplasm] => CTP [cytoplasm] + CDP [mitochondrion]
   Genes: KLMA_50396

20126. antiport: CDP vs CTP [m]<=>[c] (r_1428_5_fwd)
   CTP [cytoplasm] + CDP [mitochondrion] => CTP [mitochondrion] + CDP [cytoplasm]
   Genes: KLMA_80068

20127. antiport: CDP vs CTP [m]<=>[c] (r_1428_5_rvs)
   CTP [mitochondrion] + CDP [cytoplasm] => CTP [cytoplasm] + CDP [mitochondrion]
   Genes: KLMA_80068

20128. CTP transporting into nucleus (r_1922)
   CTP [cytoplasm] => CTP [nucleus]

20129. CTP transporting from nucleus (r_1923)
   CTP [nucleus] => CTP [cytoplasm]

20130. antiport: dTDP vs dTTP [m]<=>[c] (r_1438_1_fwd)
   dTTP [cytoplasm] + dTDP [mitochondrion] => dTDP [cytoplasm] + dTTP [mitochondrion]
   Genes: KLMA_60531

20131. antiport: dTDP vs dTTP [m]<=>[c] (r_1438_1_rvs)
   dTDP [cytoplasm] + dTTP [mitochondrion] => dTTP [cytoplasm] + dTDP [mitochondrion]
   Genes: KLMA_60531

20132. antiport: dTDP vs dTTP [m]<=>[c] (r_1438_2_fwd)
   dTTP [cytoplasm] + dTDP [mitochondrion] => dTDP [cytoplasm] + dTTP [mitochondrion]
   Genes: KLMA_30093

20133. antiport: dTDP vs dTTP [m]<=>[c] (r_1438_2_rvs)
   dTDP [cytoplasm] + dTTP [mitochondrion] => dTTP [cytoplasm] + dTDP [mitochondrion]
   Genes: KLMA_30093

20134. antiport: dTDP vs dTTP [m]<=>[c] (r_1438_3_fwd)
   dTTP [cytoplasm] + dTDP [mitochondrion] => dTDP [cytoplasm] + dTTP [mitochondrion]
   Genes: KLMA_20592

20135. antiport: dTDP vs dTTP [m]<=>[c] (r_1438_3_rvs)
   dTDP [cytoplasm] + dTTP [mitochondrion] => dTTP [cytoplasm] + dTDP [mitochondrion]
   Genes: KLMA_20592

20136. antiport: dTDP vs dTTP [m]<=>[c] (r_1438_4_fwd)
   dTTP [cytoplasm] + dTDP [mitochondrion] => dTDP [cytoplasm] + dTTP [mitochondrion]
   Genes: KLMA_50396

20137. antiport: dTDP vs dTTP [m]<=>[c] (r_1438_4_rvs)
   dTDP [cytoplasm] + dTTP [mitochondrion] => dTTP [cytoplasm] + dTDP [mitochondrion]
   Genes: KLMA_50396

20138. antiport: dTDP vs dTTP [m]<=>[c] (r_1438_5_fwd)
   dTTP [cytoplasm] + dTDP [mitochondrion] => dTDP [cytoplasm] + dTTP [mitochondrion]
   Genes: KLMA_80068

20139. antiport: dTDP vs dTTP [m]<=>[c] (r_1438_5_rvs)
   dTDP [cytoplasm] + dTTP [mitochondrion] => dTTP [cytoplasm] + dTDP [mitochondrion]
   Genes: KLMA_80068

20140. antiport: dTTP vs dTDP [e]<=>[c] (r_1439_1_rvs)
   dTTP [cytoplasm] + dTDP [extracellular] => dTDP [cytoplasm] + dTTP [extracellular]
   Genes: KLMA_60531

20141. antiport: dTTP vs dTDP [e]<=>[c] (r_1439_1_fwd)
   dTDP [cytoplasm] + dTTP [extracellular] => dTTP [cytoplasm] + dTDP [extracellular]
   Genes: KLMA_60531

20142. antiport: dTTP vs dTDP [e]<=>[c] (r_1439_2_rvs)
   dTTP [cytoplasm] + dTDP [extracellular] => dTDP [cytoplasm] + dTTP [extracellular]
   Genes: KLMA_30093

20143. antiport: dTTP vs dTDP [e]<=>[c] (r_1439_2_fwd)
   dTDP [cytoplasm] + dTTP [extracellular] => dTTP [cytoplasm] + dTDP [extracellular]
   Genes: KLMA_30093

20144. antiport: dTTP vs dTDP [e]<=>[c] (r_1439_3_rvs)
   dTTP [cytoplasm] + dTDP [extracellular] => dTDP [cytoplasm] + dTTP [extracellular]
   Genes: KLMA_20592

20145. antiport: dTTP vs dTDP [e]<=>[c] (r_1439_3_fwd)
   dTDP [cytoplasm] + dTTP [extracellular] => dTTP [cytoplasm] + dTDP [extracellular]
   Genes: KLMA_20592

20146. antiport: dTTP vs dTDP [e]<=>[c] (r_1439_4_rvs)
   dTTP [cytoplasm] + dTDP [extracellular] => dTDP [cytoplasm] + dTTP [extracellular]
   Genes: KLMA_80068

20147. antiport: dTTP vs dTDP [e]<=>[c] (r_1439_4_fwd)
   dTDP [cytoplasm] + dTTP [extracellular] => dTTP [cytoplasm] + dTDP [extracellular]
   Genes: KLMA_80068

20148. antiport: dTTP vs dTMP [e]<=>[c] (r_1440_1_rvs)
   dTTP [cytoplasm] + dTMP [extracellular] => dTMP [cytoplasm] + dTTP [extracellular]
   Genes: KLMA_60531

20149. antiport: dTTP vs dTMP [e]<=>[c] (r_1440_1_fwd)
   dTMP [cytoplasm] + dTTP [extracellular] => dTTP [cytoplasm] + dTMP [extracellular]
   Genes: KLMA_60531

20150. antiport: dTTP vs dTMP [e]<=>[c] (r_1440_2_rvs)
   dTTP [cytoplasm] + dTMP [extracellular] => dTMP [cytoplasm] + dTTP [extracellular]
   Genes: KLMA_30093

20151. antiport: dTTP vs dTMP [e]<=>[c] (r_1440_2_fwd)
   dTMP [cytoplasm] + dTTP [extracellular] => dTTP [cytoplasm] + dTMP [extracellular]
   Genes: KLMA_30093

20152. antiport: dTTP vs dTMP [e]<=>[c] (r_1440_3_rvs)
   dTTP [cytoplasm] + dTMP [extracellular] => dTMP [cytoplasm] + dTTP [extracellular]
   Genes: KLMA_20592

20153. antiport: dTTP vs dTMP [e]<=>[c] (r_1440_3_fwd)
   dTMP [cytoplasm] + dTTP [extracellular] => dTTP [cytoplasm] + dTMP [extracellular]
   Genes: KLMA_20592

20154. antiport: dTTP vs dTMP [e]<=>[c] (r_1440_4_rvs)
   dTTP [cytoplasm] + dTMP [extracellular] => dTMP [cytoplasm] + dTTP [extracellular]
   Genes: KLMA_80068

20155. antiport: dTTP vs dTMP [e]<=>[c] (r_1440_4_fwd)
   dTMP [cytoplasm] + dTTP [extracellular] => dTTP [cytoplasm] + dTMP [extracellular]
   Genes: KLMA_80068

20156. antiport: folate vs H+ [e]<=>[c] (r_1442_10_fwd)
   H+ [extracellular] + folate [cytoplasm] => H+ [cytoplasm] + folate [extracellular]
   Genes: KLMA_80068

20157. antiport: folate vs H+ [e]<=>[c] (r_1442_10_rvs)
   H+ [cytoplasm] + folate [extracellular] => H+ [extracellular] + folate [cytoplasm]
   Genes: KLMA_80068

20158. antiport: folate vs H+ [e]<=>[c] (r_1442_1_fwd)
   H+ [extracellular] + folate [cytoplasm] => H+ [cytoplasm] + folate [extracellular]
   Genes: KLMA_70354

20159. antiport: folate vs H+ [e]<=>[c] (r_1442_1_rvs)
   H+ [cytoplasm] + folate [extracellular] => H+ [extracellular] + folate [cytoplasm]
   Genes: KLMA_70354

20160. antiport: folate vs H+ [e]<=>[c] (r_1442_2_fwd)
   H+ [extracellular] + folate [cytoplasm] => H+ [cytoplasm] + folate [extracellular]
   Genes: KLMA_60531

20161. antiport: folate vs H+ [e]<=>[c] (r_1442_2_rvs)
   H+ [cytoplasm] + folate [extracellular] => H+ [extracellular] + folate [cytoplasm]
   Genes: KLMA_60531